One subsystem of SRR9275062.asm1 (Gibbons-Lab/2021_microbiome_course_data), a genome-scale metabolic model of an organism or community that the file does not name: 8 reactions and 5 genes.
The model file names no subsystems; reactions are grouped by the subsystem or pathway that their identifiers have in BiGG, VMH, KEGG or MetaCyc, so a group may be only a fragment of its pathway.

- Trans-2-Methylbut-2-enoyl-CoA + H2O -> (S)-3-Hydroxy-2-methylbutyryl-CoA in the cytosol. 2 Methylprop 2 enoyl CoA  2 Methylbut 2 enoyl CoA (EC 4.2.1.17), encoded by k141_86_159. Rhea 31119, 31120; KEGG R04204; MetaNetX MNXR97894.
- (S)-3-Hydroxy-2-methylbutyryl-CoA + NAD+ <-> 2-Methyl-3-acetoacetyl-CoA + H+ + NADH in the cytosol. 3 hydroxyacyl CoA dehydrogenase  2 Methylacetoacetyl CoA (EC 1.1.1.178, 1.1.1.35), encoded by k141_56_56. Rhea 13281, 13282; KEGG R04203; MetaNetX MNXR100550.
- 2-Methyl-3-acetoacetyl-CoA + CoA -> Acetyl-CoA + Propanoyl-CoA in the cytosol. 2-Methylacetyl-CoA thiolase (EC 2.3.1.16, 2.3.1.9), no gene assigned. Rhea 30719, 30720; KEGG R00927; MetaNetX MNXR95195.
- 3-Methylbut-2-enoyl-CoA + ATP + Bicarbonate -> 3-Methylglutaconyl-CoA + ADP + H+ + Phosphate in the cytosol. Methylcrotonoyl-CoA carboxylase (EC 6.4.1.4), encoded by k141_133_1. KEGG R04138; MetaNetX MNXR101411.
- 3-Methylglutaconyl-CoA + H2O <-> Hydroxymethylglutaryl CoA in the cytosol. Methylglutaconyl-CoA hydratase (EC 4.2.1.18), no gene assigned. MetaNetX MNXR101513.
- 4-Methyl-2-oxopentanoate + CoA + NAD+ <-> CO2 + Isovaleryl-CoA + NADH in the cytosol. 2-oxoisovalerate dehydrogenase (acylating; 4-methyl-2-oxopentaoate) (EC 1.2.1.25), encoded by k141_104_227 or (k141_104_227 and k141_56_74). Rhea 25177, 25178; KEGG R01651; MetaNetX MNXR102172.
- 3-Methyl-2-oxobutanoate + CoA + NAD+ -> CO2 + Isobutyryl-CoA + NADH in the cytosol. 2-oxoisovalerate dehydrogenase (acylating; 3-methyl-2-oxobutanoate) (EC 1.2.1.25), encoded by k141_104_227 or (k141_104_227 and k141_56_74). Rhea 13997, 13998; KEGG R01210; MetaNetX MNXR102173.
- (S)-3-Methyl-2-oxopentanoate + CoA + NAD+ -> 2-Methylbutanoyl-CoA + CO2 + NADH in the cytosol. 2-oxoisovalerate dehydrogenase (acylating; 3-methyl-2-oxopentanoate) (EC 1.2.1.25), encoded by k141_104_227 or (k141_104_227 and k141_56_74). Rhea 30907, 30908; MetaNetX MNXR102174.

Genes: k141_86_159, k141_56_56, k141_133_1, k141_104_227, k141_56_74

Subsystem: Valine, leucine and isoleucine degradation